One subsystem of miCZ_H (jdtibochab/sensitivityAnalysis), a genome-scale metabolic model of an organism or community that the file does not name: 359 reactions and 36 genes (part 1 of 6).

1. glycerol-3-phosphate acyltransferase (C16:0), EC 2.3.1.15
   Glycerol 3-phosphate + Palmitoyl-ACP (n-C16:0ACP) -> 1-hexadecanoyl-sn-glycerol 3-phosphate + acyl carrier protein  (chloroplast)
   Genes: maker_Scaffold_1801-augustus-gene-0.22
   Note: Nichols presents the lipid profile of Chlorella vulgaris, and this reaction must be present to achieve the lipid profile. Homology model and subcellular prediction methods indicate that this reaction takes place in the chloroplast. Reactions also placed in cytoplasm based on homology model Gene match with C. variabilis. Reaction from C. reinhardtii.

2. 1-hexadecanoyl-sn-glycerol 3-phosphate O-acyltransferase ((9Z)-C18:1) (ACP substrate), EC 2.3.1.51
   1-hexadecanoyl-sn-glycerol 3-phosphate + cis-octadec-9-enoyl-[acyl-carrier protein] ((9Z)-n-C18:1) -> acyl carrier protein + 1-hexadecanoyl,2-(9Z)-octadecenoyl-sn-glycerol 3-phosphate  (chloroplast)
   Genes: maker_Scaffold_1801-augustus-gene-0.22 and maker_Scaffold_3256-snap-gene-0.9
   Note: No references. Subcellular prediction methods and homology model indicate that this reaction takes place in the cytoplasm and chloroplast. Gene match with C. variabilis. Reaction from C. reinhardtii.

3. phosphatidate phosphatase (16:0/18:1(9Z)), chloroplast, EC 3.1.3.4
   H2O + 1-hexadecanoyl,2-(9Z)-octadecenoyl-sn-glycerol 3-phosphate -> 1,2-Diacyl-sn-glycerol (1-hexadecanoyl,2-(9Z)-octadecenoyl, 16:0/18:1(9Z)) + Phosphate  (chloroplast)
   Genes: (maker_Scaffold_1521-augustus-gene-0.24) or (maker_Scaffold_1571-augustus-gene-0.57)
   Note: No references. Homology model indicates that this reaction takes place in the cytoplasm and chloroplast. Gene match with C. variabilis. Reaction from C. reinhardtii.

4. diacylglycerol kinase (16:0/18:1(9Z)), chloroplast, EC 2.7.1.107
   1,2-Diacyl-sn-glycerol (1-hexadecanoyl,2-(9Z)-octadecenoyl, 16:0/18:1(9Z)) + ATP -> ADP + H+ + 1-hexadecanoyl,2-(9Z)-octadecenoyl-sn-glycerol 3-phosphate  (chloroplast)
   Genes: (maker_Scaffold_1614-snap-gene-0.26) or (maker_Scaffold_1527-augustus-gene-0.24)
   Note: No references. Homology model indicates that this reaction takes place in the cytoplasm and chloroplast. Gene match with C. variabilis. Reaction from C. reinhardtii.

5. 1-hexadecanoyl-sn-glycerol 3-phosphate O-acyltransferase (n-C16:0) (ACP substrate), EC 2.3.1.51
   1-hexadecanoyl-sn-glycerol 3-phosphate + Palmitoyl-ACP (n-C16:0ACP) -> acyl carrier protein + 1,2-dihexadecanoyl-sn-glycerol 3-phosphate  (chloroplast)
   Genes: maker_Scaffold_1801-augustus-gene-0.22 and maker_Scaffold_3256-snap-gene-0.9
   Note: No references. Subcellular prediction methods and homology model indicate that this reaction takes place in the cytoplasm and chloroplast. Gene match with C. variabilis. Reaction from C. reinhardtii.

6. Phosphatidate phosphatase (n-C16:0), EC 3.1.3.4
   H2O + 1,2-dihexadecanoyl-sn-glycerol 3-phosphate -> 1,2-Diacyl-sn-glycerol (dihexadecanoyl, n-C16:0) + Phosphate  (chloroplast)
   Genes: (maker_Scaffold_1521-augustus-gene-0.24) or (maker_Scaffold_1571-augustus-gene-0.57)
   Note: No references. Homology model indicates that this reaction takes place in the cytoplasm and chloroplast. Gene match with C. variabilis. Reaction from C. reinhardtii.

7. diacylglycerol kinase (n-C16:0), EC 2.7.1.107
   1,2-Diacyl-sn-glycerol (dihexadecanoyl, n-C16:0) + ATP -> ADP + H+ + 1,2-dihexadecanoyl-sn-glycerol 3-phosphate  (chloroplast)
   Genes: (maker_Scaffold_1614-snap-gene-0.26) or (maker_Scaffold_1527-augustus-gene-0.24)
   Note: No references. Homology model indicates that this reaction takes place in the cytoplasm and chloroplast. Gene match with C. variabilis. Reaction from C. reinhardtii.

8. sulfolipid synthase (16:0/16:0), EC 2.4.1.-
   1,2-Diacyl-sn-glycerol (dihexadecanoyl, n-C16:0) + UDP-6-sulfoquinovose -> H+ + Sulfoquinovosyldiacylglycerol (dihexadecanoyl, n-C16:0) + UDP  (chloroplast)
   Genes: maker_Scaffold_474-snap-gene-0.114
   Note: Nichols presents the lipid profile of Chlorella vulgaris, and this reaction must be present to achieve the lipid profile. Homology model and subcellular prediction methods indicate that this reaction takes place in the chloroplast. Gene match with C. variabilis Reaction from C. reinhardtii.

9. glycerol-3-phosphate acyltransferase (C18:0), EC 2.3.1.15
   Glycerol 3-phosphate + Octadecanoyl-ACP (n-C18:0ACP) -> 1-octadecanoyl-sn-glycerol 3-phosphate + acyl carrier protein  (chloroplast)
   Genes: maker_Scaffold_1801-augustus-gene-0.22
   Note: Nichols presents the lipid profile of Chlorella vulgaris, and this reaction must be present to achieve the lipid profile. Homology model and subcellular prediction methods indicate that this reaction takes place in the chloroplast. Reactions also placed in cytoplasm based on homology model Gene match with C. variabilis. Reaction from C. reinhardtii.

10. 1-octadecanoyl-sn-glycerol 3-phosphate O-acyltransferase ((9Z)-C18:1) (ACP substrate), EC 2.3.1.51
   1-octadecanoyl-sn-glycerol 3-phosphate + cis-octadec-9-enoyl-[acyl-carrier protein] ((9Z)-n-C18:1) -> acyl carrier protein + 1-octadecanoyl,2-(9Z)-octadecenoyl-sn-glycerol 3-phosphate  (chloroplast)
   Genes: maker_Scaffold_1801-augustus-gene-0.22 and maker_Scaffold_3256-snap-gene-0.9
   Note: No references. Subcellular prediction methods and homology model indicate that this reaction takes place in the cytoplasm and chloroplast. Gene match with C. variabilis. Reaction from C. reinhardtii.

11. phosphatidate phosphatase (18:0/18:1(9Z)), chloroplast, EC 3.1.3.4
   H2O + 1-octadecanoyl,2-(9Z)-octadecenoyl-sn-glycerol 3-phosphate -> 1,2-Diacyl-sn-glycerol (1-octadecanoyl,2-(9Z)-octadecenoyl, 18:0/18:1(9Z)) + Phosphate  (chloroplast)
   Genes: (maker_Scaffold_1521-augustus-gene-0.24) or (maker_Scaffold_1571-augustus-gene-0.57)
   Note: No references. Homology model indicates that this reaction takes place in the cytoplasm and chloroplast. Gene match with C. variabilis. Reaction from C. reinhardtii.

12. diacylglycerol kinase (18:0/18:1(9Z)), chloroplast, EC 2.7.1.107
   1,2-Diacyl-sn-glycerol (1-octadecanoyl,2-(9Z)-octadecenoyl, 18:0/18:1(9Z)) + ATP -> ADP + H+ + 1-octadecanoyl,2-(9Z)-octadecenoyl-sn-glycerol 3-phosphate  (chloroplast)
   Genes: (maker_Scaffold_1614-snap-gene-0.26) or (maker_Scaffold_1527-augustus-gene-0.24)
   Note: No references. Homology model indicates that this reaction takes place in the cytoplasm and chloroplast. Gene match with C. variabilis. Reaction from C. reinhardtii.

13. glycerol-3-phosphate acyltransferase ((9Z)-C18:1), EC 2.3.1.15
   Glycerol 3-phosphate + cis-octadec-9-enoyl-[acyl-carrier protein] ((9Z)-n-C18:1) -> 1-octadec-9-enoyl-sn-glycerol 3-phosphate + acyl carrier protein  (chloroplast)
   Genes: maker_Scaffold_1801-augustus-gene-0.22
   Note: Nichols presents the lipid profile of Chlorella vulgaris, and this reaction must be present to achieve the lipid profile. Homology model and subcellular prediction methods indicate that this reaction takes place in the chloroplast. Reactions also placed in cytoplasm based on homology model Gene match with C. variabilis. Reaction from C. reinhardtii.

14. 1-octadec-9-enoyl-sn-glycerol 3-phosphateO-acyltransferase (n-C16:0) (ACP substrate), EC 2.3.1.51
   1-octadec-9-enoyl-sn-glycerol 3-phosphate + Palmitoyl-ACP (n-C16:0ACP) -> acyl carrier protein + 1-(9Z)-octadecenoyl,2-hexadecanoyl-sn-glycerol 3-phosphate  (chloroplast)
   Genes: maker_Scaffold_1801-augustus-gene-0.22 and maker_Scaffold_3256-snap-gene-0.9
   Note: No references. Subcellular prediction methods and homology model indicate that this reaction takes place in the cytoplasm and chloroplast. Gene match with C. variabilis. Reaction from C. reinhardtii.

15. phosphatidate phosphatase (18:1(9Z)/16:0), EC 3.1.3.4
   H2O + 1-(9Z)-octadecenoyl,2-hexadecanoyl-sn-glycerol 3-phosphate -> 1,2-Diacyl-sn-glycerol (1-(9Z)-octadecenoyl,2-hexadecanoyl, 18:1(9Z)/16:0) + Phosphate  (chloroplast)
   Genes: (maker_Scaffold_1521-augustus-gene-0.24) or (maker_Scaffold_1571-augustus-gene-0.57)
   Note: No references. Homology model indicates that this reaction takes place in the cytoplasm and chloroplast. Gene match with C. variabilis. Reaction from C. reinhardtii.

16. diacylglycerol kinase (18:1(9Z)/16:0), EC 2.7.1.107
   1,2-Diacyl-sn-glycerol (1-(9Z)-octadecenoyl,2-hexadecanoyl, 18:1(9Z)/16:0) + ATP -> ADP + H+ + 1-(9Z)-octadecenoyl,2-hexadecanoyl-sn-glycerol 3-phosphate  (chloroplast)
   Genes: (maker_Scaffold_1614-snap-gene-0.26) or (maker_Scaffold_1527-augustus-gene-0.24)
   Note: No references. Homology model indicates that this reaction takes place in the cytoplasm and chloroplast. Gene match with C. variabilis. Reaction from C. reinhardtii.

17. monogalactosyldiacylglycerol synthase (18:1(9Z)/16:0), EC 2.4.1.46
   1,2-Diacyl-sn-glycerol (1-(9Z)-octadecenoyl,2-hexadecanoyl, 18:1(9Z)/16:0) + UDP-galactose -> H+ + Monogalactosyldiacylglycerol (1-(9Z)-octadecenoyl,2-hexadecanoyl, 18:1(9Z)/16:0) + UDP  (chloroplast)
   Genes: GL433847.1.100
   Note: Nichols presents the lipid profile of Chlorella vulgaris, and this reaction must be present to achieve the lipid profile. Homology model indicates that this reaction takes place in the chloroplast. Reaction from C. reinhardtii.

18. digalactosyldiacylglycerol synthase (18:1(9Z)/16:0), EC 2.4.1.241
   Monogalactosyldiacylglycerol (1-(9Z)-octadecenoyl,2-hexadecanoyl, 18:1(9Z)/16:0) + UDP-galactose -> Digalactosyldiacylglycerol (1-(9Z)-octadecenoyl,2-hexadecanoyl, 18:1(9Z)/16:0) + H+ + UDP  (chloroplast)
   Genes: augustus_masked_Scaffold_852-abinit-gene-0.3
   Note: No references. Homology model indicates that this reaction takes place in the chloroplast. Gene match with C. variabilis. Reaction from C. reinhardtii.

19. digalatcosyldiacylglycerol palmitate delta7-desaturase (18:1(9Z)/16:1(7Z))
   Digalactosyldiacylglycerol (1-(9Z)-octadecenoyl,2-hexadecanoyl, 18:1(9Z)/16:0) + 2 Reduced ferredoxin + 2 H+ + O2 -> Digalactosyldiacylglycerol (1-(9Z)-octadecenoyl,2-(7Z)-hexadecenoyl, 18:1(9Z)/16:1(7Z)) + 2 Oxidized ferredoxin + 2 H2O  (chloroplast)
   Genes: (maker_Scaffold_875-augustus-gene-0.215 and maker_Scaffold_1065-augustus-gene-0.34) or (maker_Scaffold_875-augustus-gene-0.215 and augustus_masked_Scaffold_10-abinit-gene-0.1) or (maker_Scaffold_875-augustus-gene-0.215 and augustus_masked_Scaffold_116-abinit-gene-0.3) or (maker_Scaffold_875-augustus-gene-0.215 and augustus_masked_Scaffold_724-abinit-gene-0.14)
   Note: Nichols presents the lipid profile of Chlorella vulgaris, and this reaction must be present to achieve the lipid profile. Homology model, and subcellular prediction methods indicate that this reaction takes place in the chloroplast. Gene match with C. variabilis. Reaction from C. reinhardtii.

20. digalactosyl-diacylglycerol galactohydrolase (18:1(9Z)/16:1(7Z)), EC 3.2.1.22
   Digalactosyldiacylglycerol (1-(9Z)-octadecenoyl,2-(7Z)-hexadecenoyl, 18:1(9Z)/16:1(7Z)) + H2O -> D-Galactose + Monogalactosyldiacylglycerol (1-(9Z)-octadecenoyl,2-(7Z)-hexadecenoyl, 18:1(9Z)/16:1(7Z))  (chloroplast)
   Genes: (augustus_masked_Scaffold_151-abinit-gene-0.1) or (maker_Scaffold_78-snap-gene-0.313)
   Note: Nichols presents the lipid profile of Chlorella vulgaris, and this reaction must be present to achieve the lipid profile. Homology model, and subcellular prediction methods indicate that this reaction takes place in the chloroplast. Gene match with C. variabilis. Reaction from C. reinhardtii.

21. omega-6 desaturase (18:1(9Z)/16:2(7Z,10Z)) (MGDG)
   2 Reduced ferredoxin + 2 H+ + Monogalactosyldiacylglycerol (1-(9Z)-octadecenoyl,2-(7Z)-hexadecenoyl, 18:1(9Z)/16:1(7Z)) + O2 -> 2 Oxidized ferredoxin + 2 H2O + Monogalactosyldiacylglycerol (1-(9Z)-octadecenoyl,2-(7Z,10Z)-hexadecadienoyl, 18:1(9Z)/16:2(7Z,10Z))  (chloroplast)
   Genes: maker_Scaffold_1346-augustus-gene-0.80
   Note: Nichols presents the lipid profile of Chlorella vulgaris, and this reaction must be present to achieve the lipid profile. Gene association may not be correct (It is the same as Omega-3 desaturase). Subcellular prediction methods indicate that this reaction takes place in the chloroplast. Gene match with C. variabilis. Reaction from C. reinhardtii.

22. omega-3 desaturase (18:1(9Z)/16:3(7Z,10Z,13Z)) (MGDG)
   2 Reduced ferredoxin + 2 H+ + Monogalactosyldiacylglycerol (1-(9Z)-octadecenoyl,2-(7Z,10Z)-hexadecadienoyl, 18:1(9Z)/16:2(7Z,10Z)) + O2 -> 2 Oxidized ferredoxin + 2 H2O + Monogalactosyldiacylglycerol (1-(9Z)-octadecenoyl,2-(7Z,10Z,13Z)-hexadecatrienoyl, 18:1(9Z)/16:3(7Z,10Z,13Z))  (chloroplast)
   Genes: maker_Scaffold_1346-augustus-gene-0.80
   Note: Nichols presents the lipid profile of Chlorella vulgaris, and this reaction must be present to achieve the lipid profile. Homology model and subcellular prediction methods indicate that this reaction takes place in the chloroplast. Gene match with C. variabilis. Reaction from C. reinhardtii.

23. monogalatcosyldiacylglycerol 16-carbon delta4-desaturase (18:1(9Z)/16:4(4Z,7Z,10Z,13Z))
   2 Reduced ferredoxin + 2 H+ + Monogalactosyldiacylglycerol (1-(9Z)-octadecenoyl,2-(7Z,10Z,13Z)-hexadecatrienoyl, 18:1(9Z)/16:3(7Z,10Z,13Z)) + O2 -> 2 Oxidized ferredoxin + 2 H2O + Monogalactosyldiacylglycerol (1-(9Z)-octadecenoyl,2-(4Z,7Z,10Z,13Z)-hexadecatetraenoyl, 18:1(9Z)/16:4(4Z,7Z,10Z,13Z))  (chloroplast)
   Genes: (maker_Scaffold_1065-augustus-gene-0.34) or (augustus_masked_Scaffold_724-abinit-gene-0.14) or (augustus_masked_Scaffold_10-abinit-gene-0.1) or (augustus_masked_Scaffold_116-abinit-gene-0.3)
   Note: No gene matches. Nichols presents the lipid profile of Chlorella vulgaris, and this reaction must be present to achieve the lipid profile. Literature and homology model indicate that this reaction takes place in the chloroplast. Gene match with C. variabilis. Reaction from C. reinhardtii.

24. omega-6 desaturase (18:2(9Z,12Z)/16:4(4Z,7Z,10Z,13Z))
   2 Reduced ferredoxin + 2 H+ + Monogalactosyldiacylglycerol (1-(9Z)-octadecenoyl,2-(4Z,7Z,10Z,13Z)-hexadecatetraenoyl, 18:1(9Z)/16:4(4Z,7Z,10Z,13Z)) + O2 -> 2 Oxidized ferredoxin + 2 H2O + Monogalactosyldiacylglycerol (1-(9Z,12Z)-octadecadienoyl,2-(4Z,7Z,10Z,13Z)-hexadecatetraenoyl, 18:2(9Z,12Z)/16:4(4Z,7Z,10Z,13Z))  (chloroplast)
   Genes: maker_Scaffold_1346-augustus-gene-0.80
   Note: Nichols presents the lipid profile of Chlorella vulgaris, and this reaction must be present to achieve the lipid profile. Gene association may not be correct (It is the same as Omega-3 desaturase). Subcellular prediction methods indicate that this reaction takes place in the chloroplast. Gene match with C. variabilis. Reaction from C. reinhardtii.

25. omega-3 desaturase (18:3(9Z,12Z,15Z)/16:4(4Z,7Z,10Z,13Z)) (MGDG)
   2 Reduced ferredoxin + 2 H+ + Monogalactosyldiacylglycerol (1-(9Z,12Z)-octadecadienoyl,2-(4Z,7Z,10Z,13Z)-hexadecatetraenoyl, 18:2(9Z,12Z)/16:4(4Z,7Z,10Z,13Z)) + O2 -> 2 Oxidized ferredoxin + 2 H2O + Monogalactosyldiacylglycerol (1-(9Z,12Z,15Z)-octadecatrienoyl,2-(4Z,7Z,10Z,13Z)-hexadecatetraenoyl, 18:3(9Z,12Z,15Z)/16:4(4Z,7Z,10Z,13Z))  (chloroplast)
   Genes: maker_Scaffold_1346-augustus-gene-0.80
   Note: Nichols presents the lipid profile of Chlorella vulgaris, and this reaction must be present to achieve the lipid profile. Homology model and subcellular prediction methods indicate that this reaction takes place in the chloroplast. Gene match with C. variabilis. Reaction from C. reinhardtii.

26. omega-6 desaturase (18:2(9Z,12Z)/16:3(7Z,10Z,13Z)) (MGDG)
   2 Reduced ferredoxin + 2 H+ + Monogalactosyldiacylglycerol (1-(9Z)-octadecenoyl,2-(7Z,10Z,13Z)-hexadecatrienoyl, 18:1(9Z)/16:3(7Z,10Z,13Z)) + O2 -> 2 Oxidized ferredoxin + 2 H2O + Monogalactosyldiacylglycerol (1-(9Z,12Z)-octadecadienoyl,2-(7Z,10Z,13Z)-hexadecatrienoyl, 18:2(9Z,12Z)/16:3(7Z,10Z,13Z))  (chloroplast)
   Genes: maker_Scaffold_1346-augustus-gene-0.80
   Note: Nichols presents the lipid profile of Chlorella vulgaris, and this reaction must be present to achieve the lipid profile. Gene association may not be correct (It is the same as Omega-3 desaturase). Subcellular prediction methods indicate that this reaction takes place in the chloroplast. Gene match with C. variabilis. Reaction from C. reinhardtii.

27. monogalatcosyldiacylglycerol 16-carbon delta4-desaturase (18:2(9Z,12Z)/16:4(4Z,7Z,10Z,13Z))
   2 Reduced ferredoxin + 2 H+ + Monogalactosyldiacylglycerol (1-(9Z,12Z)-octadecadienoyl,2-(7Z,10Z,13Z)-hexadecatrienoyl, 18:2(9Z,12Z)/16:3(7Z,10Z,13Z)) + O2 -> 2 Oxidized ferredoxin + 2 H2O + Monogalactosyldiacylglycerol (1-(9Z,12Z)-octadecadienoyl,2-(4Z,7Z,10Z,13Z)-hexadecatetraenoyl, 18:2(9Z,12Z)/16:4(4Z,7Z,10Z,13Z))  (chloroplast)
   Genes: (maker_Scaffold_1065-augustus-gene-0.34) or (augustus_masked_Scaffold_724-abinit-gene-0.14) or (augustus_masked_Scaffold_10-abinit-gene-0.1) or (augustus_masked_Scaffold_116-abinit-gene-0.3)
   Note: No gene matches. Nichols presents the lipid profile of Chlorella vulgaris, and this reaction must be present to achieve the lipid profile. Literature and homology model indicate that this reaction takes place in the chloroplast. Gene match with C. variabilis. Reaction from C. reinhardtii.

28. omega-3 desaturase (18:3(9Z,12Z,15Z)/16:3(7Z,10Z,13Z)) (MGDG)
   2 Reduced ferredoxin + 2 H+ + Monogalactosyldiacylglycerol (1-(9Z,12Z)-octadecadienoyl,2-(7Z,10Z,13Z)-hexadecatrienoyl, 18:2(9Z,12Z)/16:3(7Z,10Z,13Z)) + O2 -> 2 Oxidized ferredoxin + 2 H2O + Monogalactosyldiacylglycerol (1-(9Z,12Z,15Z)-octadecatrienoyl,2-(7Z,10Z,13Z)-hexadecatrienoyl, 18:3(9Z,12Z,15Z)/16:3(7Z,10Z,13Z))  (chloroplast)
   Genes: maker_Scaffold_1346-augustus-gene-0.80
   Note: Nichols presents the lipid profile of Chlorella vulgaris, and this reaction must be present to achieve the lipid profile. Homology model and subcellular prediction methods indicate that this reaction takes place in the chloroplast. Gene match with C. variabilis. Reaction from C. reinhardtii.

29. omega-3 desaturase (18:3(9Z,12Z,15Z)/16:4(4Z,7Z,10Z,13Z)) (MGDG)
   2 Reduced ferredoxin + 2 H+ + Monogalactosyldiacylglycerol (1-(9Z,12Z,15Z)-octadecatrienoyl,2-(7Z,10Z,13Z)-hexadecatrienoyl, 18:3(9Z,12Z,15Z)/16:3(7Z,10Z,13Z)) + O2 -> 2 Oxidized ferredoxin + 2 H2O + Monogalactosyldiacylglycerol (1-(9Z,12Z,15Z)-octadecatrienoyl,2-(4Z,7Z,10Z,13Z)-hexadecatetraenoyl, 18:3(9Z,12Z,15Z)/16:4(4Z,7Z,10Z,13Z))  (chloroplast)
   Genes: maker_Scaffold_1346-augustus-gene-0.80
   Note: Nichols presents the lipid profile of Chlorella vulgaris, and this reaction must be present to achieve the lipid profile. Homology model and subcellular prediction methods indicate that this reaction takes place in the chloroplast. Gene match with C. variabilis. Reaction from C. reinhardtii.

30. omega-6 desaturase (18:2(9Z,12Z)/16:2(7Z,10Z)) (MGDG)
   2 Reduced ferredoxin + 2 H+ + Monogalactosyldiacylglycerol (1-(9Z)-octadecenoyl,2-(7Z,10Z)-hexadecadienoyl, 18:1(9Z)/16:2(7Z,10Z)) + O2 -> 2 Oxidized ferredoxin + 2 H2O + Monogalactosyldiacylglycerol (1-(9Z,12Z)-octadecadienoyl,2-(7Z,10Z)-hexadecadienoyl, 18:2(9Z,12Z)/16:2(7Z,10Z))  (chloroplast)
   Genes: maker_Scaffold_1346-augustus-gene-0.80
   Note: Nichols presents the lipid profile of Chlorella vulgaris, and this reaction must be present to achieve the lipid profile. Gene association may not be correct (It is the same as Omega-3 desaturase). Subcellular prediction methods indicate that this reaction takes place in the chloroplast. Gene match with C. variabilis. Reaction from C. reinhardtii.

31. monogalatcosyldiacylglycerol 16-carbon delta4-desaturase (18:2(9Z,12Z)/16:3(4Z,7Z,10Z))
   2 Reduced ferredoxin + 2 H+ + Monogalactosyldiacylglycerol (1-(9Z,12Z)-octadecadienoyl,2-(7Z,10Z)-hexadecadienoyl, 18:2(9Z,12Z)/16:2(7Z,10Z)) + O2 -> 2 Oxidized ferredoxin + 2 H2O + Monogalactosyldiacylglycerol (1-(9Z,12Z)-octadecadienoyl,2-(4Z,7Z,10Z)-hexadecatrienoyl, 18:2(9Z,12Z)/16:3(4Z,7Z,10Z))  (chloroplast)
   Genes: (maker_Scaffold_1065-augustus-gene-0.34) or (augustus_masked_Scaffold_724-abinit-gene-0.14) or (augustus_masked_Scaffold_10-abinit-gene-0.1) or (augustus_masked_Scaffold_116-abinit-gene-0.3)
   Note: No gene matches. Nichols presents the lipid profile of Chlorella vulgaris, and this reaction must be present to achieve the lipid profile. Literature and homology model indicate that this reaction takes place in the chloroplast. Gene match with C. variabilis. Reaction from C. reinhardtii.

32. omega-3 desaturase (18:2(9Z,12Z)/16:4(4Z,7Z,10Z,13Z))
   2 Reduced ferredoxin + 2 H+ + Monogalactosyldiacylglycerol (1-(9Z,12Z)-octadecadienoyl,2-(4Z,7Z,10Z)-hexadecatrienoyl, 18:2(9Z,12Z)/16:3(4Z,7Z,10Z)) + O2 -> 2 Oxidized ferredoxin + 2 H2O + Monogalactosyldiacylglycerol (1-(9Z,12Z)-octadecadienoyl,2-(4Z,7Z,10Z,13Z)-hexadecatetraenoyl, 18:2(9Z,12Z)/16:4(4Z,7Z,10Z,13Z))  (chloroplast)
   Genes: maker_Scaffold_1346-augustus-gene-0.80
   Note: Nichols presents the lipid profile of Chlorella vulgaris, and this reaction must be present to achieve the lipid profile. Homology model and subcellular prediction methods indicate that this reaction takes place in the chloroplast. Gene match with C. variabilis. Reaction from C. reinhardtii.

33. omega-3 desaturase (18:3(9Z,12Z,15Z)/16:3(4Z,7Z,10Z)) (MGDG)
   2 Reduced ferredoxin + 2 H+ + Monogalactosyldiacylglycerol (1-(9Z,12Z)-octadecadienoyl,2-(4Z,7Z,10Z)-hexadecatrienoyl, 18:2(9Z,12Z)/16:3(4Z,7Z,10Z)) + O2 -> 2 Oxidized ferredoxin + 2 H2O + Monogalactosyldiacylglycerol (1-(9Z,12Z,15Z)-octadecatrienoyl,2-(4Z,7Z,10Z)-hexadecatrienoyl, 18:3(9Z,12Z,15Z)/16:3(4Z,7Z,10Z))  (chloroplast)
   Genes: maker_Scaffold_1346-augustus-gene-0.80
   Note: Nichols presents the lipid profile of Chlorella vulgaris, and this reaction must be present to achieve the lipid profile. Homology model and subcellular prediction methods indicate that this reaction takes place in the chloroplast. Gene match with C. variabilis. Reaction from C. reinhardtii.

34. monogalatcosyldiacylglycerol 16-carbon delta4-desaturase (18:3(9Z,12Z,15Z)/16:4(4Z,7Z,10Z,13Z))
   2 Reduced ferredoxin + 2 H+ + Monogalactosyldiacylglycerol (1-(9Z,12Z,15Z)-octadecatrienoyl,2-(4Z,7Z,10Z)-hexadecatrienoyl, 18:3(9Z,12Z,15Z)/16:3(4Z,7Z,10Z)) + O2 -> 2 Oxidized ferredoxin + 2 H2O + Monogalactosyldiacylglycerol (1-(9Z,12Z,15Z)-octadecatrienoyl,2-(4Z,7Z,10Z,13Z)-hexadecatetraenoyl, 18:3(9Z,12Z,15Z)/16:4(4Z,7Z,10Z,13Z))  (chloroplast)
   Genes: (maker_Scaffold_1065-augustus-gene-0.34) or (augustus_masked_Scaffold_724-abinit-gene-0.14) or (augustus_masked_Scaffold_10-abinit-gene-0.1) or (augustus_masked_Scaffold_116-abinit-gene-0.3)
   Note: No gene matches. Nichols presents the lipid profile of Chlorella vulgaris, and this reaction must be present to achieve the lipid profile. Literature and homology model indicate that this reaction takes place in the chloroplast. Gene match with C. variabilis. Reaction from C. reinhardtii.

35. omega-3 desaturase (18:2(9Z,12Z)/16:3(7Z,10Z,13Z)) (MGDG)
   2 Reduced ferredoxin + 2 H+ + Monogalactosyldiacylglycerol (1-(9Z,12Z)-octadecadienoyl,2-(7Z,10Z)-hexadecadienoyl, 18:2(9Z,12Z)/16:2(7Z,10Z)) + O2 -> 2 Oxidized ferredoxin + 2 H2O + Monogalactosyldiacylglycerol (1-(9Z,12Z)-octadecadienoyl,2-(7Z,10Z,13Z)-hexadecatrienoyl, 18:2(9Z,12Z)/16:3(7Z,10Z,13Z))  (chloroplast)
   Genes: maker_Scaffold_1346-augustus-gene-0.80
   Note: Nichols presents the lipid profile of Chlorella vulgaris, and this reaction must be present to achieve the lipid profile. Homology model and subcellular prediction methods indicate that this reaction takes place in the chloroplast. Gene match with C. variabilis. Reaction from C. reinhardtii.

36. omega-3 desaturase (18:3(9Z,12Z,15Z)/16:2(7Z,10Z)) (MGDG)
   2 Reduced ferredoxin + 2 H+ + Monogalactosyldiacylglycerol (1-(9Z,12Z)-octadecadienoyl,2-(7Z,10Z)-hexadecadienoyl, 18:2(9Z,12Z)/16:2(7Z,10Z)) + O2 -> 2 Oxidized ferredoxin + 2 H2O + Monogalactosyldiacylglycerol (1-(9Z,12Z,15Z)-octadecatrienoyl,2-(7Z,10Z)-hexadecadienoyl, 18:3(9Z,12Z,15Z)/16:2(7Z,10Z))  (chloroplast)
   Genes: maker_Scaffold_1346-augustus-gene-0.80
   Note: Nichols presents the lipid profile of Chlorella vulgaris, and this reaction must be present to achieve the lipid profile. Homology model and subcellular prediction methods indicate that this reaction takes place in the chloroplast. Gene match with C. variabilis. Reaction from C. reinhardtii.

37. monogalatcosyldiacylglycerol 16-carbon delta4-desaturase (18:3(9Z,12Z,15Z)/16:3(4Z,7Z,10Z))
   2 Reduced ferredoxin + 2 H+ + Monogalactosyldiacylglycerol (1-(9Z,12Z,15Z)-octadecatrienoyl,2-(7Z,10Z)-hexadecadienoyl, 18:3(9Z,12Z,15Z)/16:2(7Z,10Z)) + O2 -> 2 Oxidized ferredoxin + 2 H2O + Monogalactosyldiacylglycerol (1-(9Z,12Z,15Z)-octadecatrienoyl,2-(4Z,7Z,10Z)-hexadecatrienoyl, 18:3(9Z,12Z,15Z)/16:3(4Z,7Z,10Z))  (chloroplast)
   Genes: (maker_Scaffold_1065-augustus-gene-0.34) or (augustus_masked_Scaffold_724-abinit-gene-0.14) or (augustus_masked_Scaffold_10-abinit-gene-0.1) or (augustus_masked_Scaffold_116-abinit-gene-0.3)
   Note: No gene matches. Nichols presents the lipid profile of Chlorella vulgaris, and this reaction must be present to achieve the lipid profile. Literature and homology model indicate that this reaction takes place in the chloroplast. Gene match with C. variabilis. Reaction from C. reinhardtii.

38. omega-3 desaturase (18:3(9Z,12Z,15Z)/16:3(7Z,10Z,13Z)) (MGDG)
   2 Reduced ferredoxin + 2 H+ + Monogalactosyldiacylglycerol (1-(9Z,12Z,15Z)-octadecatrienoyl,2-(7Z,10Z)-hexadecadienoyl, 18:3(9Z,12Z,15Z)/16:2(7Z,10Z)) + O2 -> 2 Oxidized ferredoxin + 2 H2O + Monogalactosyldiacylglycerol (1-(9Z,12Z,15Z)-octadecatrienoyl,2-(7Z,10Z,13Z)-hexadecatrienoyl, 18:3(9Z,12Z,15Z)/16:3(7Z,10Z,13Z))  (chloroplast)
   Genes: maker_Scaffold_1346-augustus-gene-0.80
   Note: Nichols presents the lipid profile of Chlorella vulgaris, and this reaction must be present to achieve the lipid profile. Homology model and subcellular prediction methods indicate that this reaction takes place in the chloroplast. Gene match with C. variabilis. Reaction from C. reinhardtii.

39. omega-6 desaturase (18:2(9Z,12Z)/16:1(7Z)) (MGDG)
   2 Reduced ferredoxin + 2 H+ + Monogalactosyldiacylglycerol (1-(9Z)-octadecenoyl,2-(7Z)-hexadecenoyl, 18:1(9Z)/16:1(7Z)) + O2 -> 2 Oxidized ferredoxin + 2 H2O + Monogalactosyldiacylglycerol (1-(9Z,12Z)-octadecadienoyl,2-(7Z)-hexadecenoyl, 18:2(9Z,12Z)/16:1(7Z))  (chloroplast)
   Genes: maker_Scaffold_1346-augustus-gene-0.80
   Note: Nichols presents the lipid profile of Chlorella vulgaris, and this reaction must be present to achieve the lipid profile. Gene association may not be correct (It is the same as Omega-3 desaturase). Subcellular prediction methods indicate that this reaction takes place in the chloroplast. Gene match with C. variabilis. Reaction from C. reinhardtii.

40. omega-6 desaturase (18:2(9Z,12Z)/16:2(7Z,10Z)) (MGDG)
   2 Reduced ferredoxin + 2 H+ + Monogalactosyldiacylglycerol (1-(9Z,12Z)-octadecadienoyl,2-(7Z)-hexadecenoyl, 18:2(9Z,12Z)/16:1(7Z)) + O2 -> 2 Oxidized ferredoxin + 2 H2O + Monogalactosyldiacylglycerol (1-(9Z,12Z)-octadecadienoyl,2-(7Z,10Z)-hexadecadienoyl, 18:2(9Z,12Z)/16:2(7Z,10Z))  (chloroplast)
   Genes: maker_Scaffold_1346-augustus-gene-0.80
   Note: Nichols presents the lipid profile of Chlorella vulgaris, and this reaction must be present to achieve the lipid profile. Gene association may not be correct (It is the same as Omega-3 desaturase). Subcellular prediction methods indicate that this reaction takes place in the chloroplast. Gene match with C. variabilis. Reaction from C. reinhardtii.

41. omega-6 desaturase (18:1(9Z)/16:2(7Z,10Z)) (DGDG)
   Digalactosyldiacylglycerol (1-(9Z)-octadecenoyl,2-(7Z)-hexadecenoyl, 18:1(9Z)/16:1(7Z)) + 2 Reduced ferredoxin + 2 H+ + O2 -> Digalactosyldiacylglycerol (1-(9Z)-octadecenoyl,2-(7Z,10Z)-hexadecadienoyl, 18:1(9Z)/16:2(7Z,10Z)) + 2 Oxidized ferredoxin + 2 H2O  (chloroplast)
   Genes: maker_Scaffold_1346-augustus-gene-0.80
   Note: Nichols presents the lipid profile of Chlorella vulgaris, and this reaction must be present to achieve the lipid profile. Gene association may not be correct (It is the same as Omega-3 desaturase). Subcellular prediction methods indicate that this reaction takes place in the chloroplast. Gene match with C. variabilis. Reaction from C. reinhardtii.

42. digalatcosyldiacylglycerol 16-carbon delta4-desaturase (18:1(9Z)/16:3(4Z,7Z,10Z))
   Digalactosyldiacylglycerol (1-(9Z)-octadecenoyl,2-(7Z,10Z)-hexadecadienoyl, 18:1(9Z)/16:2(7Z,10Z)) + 2 Reduced ferredoxin + 2 H+ + O2 -> Digalactosyldiacylglycerol (1-(9Z)-octadecenoyl,2-(4Z,7Z,10Z)-hexadecatrienoyl, 18:1(9Z)/16:3(4Z,7Z,10Z)) + 2 Oxidized ferredoxin + 2 H2O  (chloroplast)
   Genes: (maker_Scaffold_1065-augustus-gene-0.34) or (augustus_masked_Scaffold_724-abinit-gene-0.14) or (augustus_masked_Scaffold_10-abinit-gene-0.1)
   Note: No gene matches. Nichols presents the lipid profile of Chlorella vulgaris, and this reaction must be present to achieve the lipid profile. Literature and homology model indicate that this reaction takes place in the chloroplast. Gene match with C. variabilis. Reaction from C. reinhardtii.

43. omega-6 desaturase (18:2(9Z,12Z)/16:3(4Z,7Z,10Z))
   Digalactosyldiacylglycerol (1-(9Z)-octadecenoyl,2-(4Z,7Z,10Z)-hexadecatrienoyl, 18:1(9Z)/16:3(4Z,7Z,10Z)) + 2 Reduced ferredoxin + 2 H+ + O2 -> Digalactosyldiacylglycerol (1-(9Z,12Z)-octadecadienoyl,2-(4Z,7Z,10Z)-hexadecatrienoyl, 18:2(9Z,12Z)/16:3(4Z,7Z,10Z)) + 2 Oxidized ferredoxin + 2 H2O  (chloroplast)
   Genes: maker_Scaffold_1346-augustus-gene-0.80
   Note: Nichols presents the lipid profile of Chlorella vulgaris, and this reaction must be present to achieve the lipid profile. Gene association may not be correct (It is the same as Omega-3 desaturase). Subcellular prediction methods indicate that this reaction takes place in the chloroplast. Gene match with C. variabilis. Reaction from C. reinhardtii.

44. digalactosyl-diacylglycerol galactohydrolase (18:2(9Z,12Z)/16:3(4Z,7Z,10Z)), EC 3.2.1.22
   Digalactosyldiacylglycerol (1-(9Z,12Z)-octadecadienoyl,2-(4Z,7Z,10Z)-hexadecatrienoyl, 18:2(9Z,12Z)/16:3(4Z,7Z,10Z)) + H2O -> D-Galactose + Monogalactosyldiacylglycerol (1-(9Z,12Z)-octadecadienoyl,2-(4Z,7Z,10Z)-hexadecatrienoyl, 18:2(9Z,12Z)/16:3(4Z,7Z,10Z))  (chloroplast)
   Genes: (augustus_masked_Scaffold_151-abinit-gene-0.1) or (maker_Scaffold_78-snap-gene-0.313)
   Note: Nichols presents the lipid profile of Chlorella vulgaris, and this reaction must be present to achieve the lipid profile. Homology model, and subcellular prediction methods indicate that this reaction takes place in the chloroplast. Gene match with C. variabilis. Reaction from C. reinhardtii.

45. omega-3 desaturase (18:3(9Z,12Z,15Z)/16:3(4Z,7Z,10Z)) (DGDG)
   Digalactosyldiacylglycerol (1-(9Z,12Z)-octadecadienoyl,2-(4Z,7Z,10Z)-hexadecatrienoyl, 18:2(9Z,12Z)/16:3(4Z,7Z,10Z)) + 2 Reduced ferredoxin + 2 H+ + O2 -> Digalactosyldiacylglycerol (1-(9Z,12Z,15Z)-octadecatrienoyl,2-(4Z,7Z,10Z)-hexadecatrienoyl, 18:3(9Z,12Z,15Z)/16:3(4Z,7Z,10Z)) + 2 Oxidized ferredoxin + 2 H2O  (chloroplast)
   Genes: maker_Scaffold_1346-augustus-gene-0.80
   Note: Nichols presents the lipid profile of Chlorella vulgaris, and this reaction must be present to achieve the lipid profile. Homology model and subcellular prediction methods indicate that this reaction takes place in the chloroplast. Gene match with C. variabilis. Reaction from C. reinhardtii.

46. digalatcosyldiacylglycerol 16-carbon delta4-desaturase (18:3(9Z,12Z,15Z)/16:4(4Z,7Z,10Z,13Z))
   Digalactosyldiacylglycerol (1-(9Z,12Z,15Z)-octadecatrienoyl,2-(4Z,7Z,10Z)-hexadecatrienoyl, 18:3(9Z,12Z,15Z)/16:3(4Z,7Z,10Z)) + 2 Reduced ferredoxin + 2 H+ + O2 -> Digalactosyldiacylglycerol (1-(9Z,12Z,15Z)-octadecatrienoyl,2-(4Z,7Z,10Z,13Z)-hexadecatetraenoyl, 18:3(9Z,12Z,15Z)/16:4(4Z,7Z,10Z,13Z)) + 2 Oxidized ferredoxin + 2 H2O  (chloroplast)
   Genes: (maker_Scaffold_1065-augustus-gene-0.34) or (augustus_masked_Scaffold_724-abinit-gene-0.14) or (augustus_masked_Scaffold_10-abinit-gene-0.1)
   Note: No gene matches. Nichols presents the lipid profile of Chlorella vulgaris, and this reaction must be present to achieve the lipid profile. Literature and homology model indicate that this reaction takes place in the chloroplast. Gene match with C. variabilis. Reaction from C. reinhardtii.

47. digalactosyl-diacylglycerol galactohydrolase (18:3(9Z,12Z,15Z)/16:4(4Z,7Z,10Z,13Z)), EC 3.2.1.22
   Digalactosyldiacylglycerol (1-(9Z,12Z,15Z)-octadecatrienoyl,2-(4Z,7Z,10Z,13Z)-hexadecatetraenoyl, 18:3(9Z,12Z,15Z)/16:4(4Z,7Z,10Z,13Z)) + H2O -> D-Galactose + Monogalactosyldiacylglycerol (1-(9Z,12Z,15Z)-octadecatrienoyl,2-(4Z,7Z,10Z,13Z)-hexadecatetraenoyl, 18:3(9Z,12Z,15Z)/16:4(4Z,7Z,10Z,13Z))  (chloroplast)
   Genes: (augustus_masked_Scaffold_151-abinit-gene-0.1) or (maker_Scaffold_78-snap-gene-0.313)
   Note: Nichols presents the lipid profile of Chlorella vulgaris, and this reaction must be present to achieve the lipid profile. Homology model, and subcellular prediction methods indicate that this reaction takes place in the chloroplast. Gene match with C. variabilis. Reaction from C. reinhardtii.

48. digalactosyl-diacylglycerol galactohydrolase (18:3(9Z,12Z,15Z)/16:3(4Z,7Z,10Z)), EC 3.2.1.22
   Digalactosyldiacylglycerol (1-(9Z,12Z,15Z)-octadecatrienoyl,2-(4Z,7Z,10Z)-hexadecatrienoyl, 18:3(9Z,12Z,15Z)/16:3(4Z,7Z,10Z)) + H2O -> D-Galactose + Monogalactosyldiacylglycerol (1-(9Z,12Z,15Z)-octadecatrienoyl,2-(4Z,7Z,10Z)-hexadecatrienoyl, 18:3(9Z,12Z,15Z)/16:3(4Z,7Z,10Z))  (chloroplast)
   Genes: (augustus_masked_Scaffold_151-abinit-gene-0.1) or (maker_Scaffold_78-snap-gene-0.313)
   Note: Nichols presents the lipid profile of Chlorella vulgaris, and this reaction must be present to achieve the lipid profile. Homology model, and subcellular prediction methods indicate that this reaction takes place in the chloroplast. Gene match with C. variabilis. Reaction from C. reinhardtii.

Subsystem: Glycerolipid metabolism